blankName (QuantitativeBiology/ai-hackathon-humangem): Exchange/demand reactions (part 1 of 2)
Organism: Homo sapiens
1658 reactions.

Boundary reactions, extracellular, leaves the system: (3S)-phytanic acid; benzo[a]pyrene; naphthalene; aflatoxin B1; trichloroethene; bromobenzene; 7,12-dimethylbenz[a]anthracene; 4-(n-nitrosomethylamino)-1-(3-pyridyl)-1-butanone; 1-nitronaphthalene; 1,1-dichloroethylene; 1,2-dibromoethane; TAG-extraction; chylomicron; SMCFA-blood-pool; propanoate; butyrate; valeric acid; hexanoic acid; heptylic acid; octanoic acid; nonanoic acid; decanoic acid; undecylic acid; NEFA blood pool in; (3R)-phytanic acid; VLDL; HDL; LDL; chylomicron remnant; VLDL remnant; HDL remnant; LDL remnant; NEFA blood pool out; CO2; cysteine; NH3; urate; H+; ethanolamine; glycerol; acetate; ornithine; sulfite; phospholipids extracellular pool; methylimidazoleacetic acid; 4-aminobutyrate; dopamine; noradrenaline; 5-hydroxy-L-tryptophan; adrenaline; D-aspartate; D-alanine; ethanol; 5-formyl-THF; PNP; lactose; H2S; 1-methylnicotinamide; thiamin-P; thiamin-PPP; heme; dihydroneopterin; biocytin; heparan sulfate proteoglycan; keratan sulfate I; keratan sulfate I, degradation product 1; keratan sulfate II (core 2-linked); keratan sulfate II (core 4-linked); chondroitin sulfate A (GalNAc4S-GlcA) proteoglycan; chondroitin sulfate B - dermatan sulfate (IdoA2S-GalNAc4S) proteoglycan; chondroitin sulfate C (GalNAc6S-GlcA) proteoglycan; chondroitin sulfate D (GlcNAc6S-GlcA2S) proteoglycan; chondroitin sulfate E (GalNAc4,6diS-GlcA) proteoglycan; hyaluronate; hyaluronan biosynthesis, precursor 1; de-Fuc form of PA6; PA6; n2m2nmasn; sialyl-Tn antigen; disialyl-T antigen; estradiol-17beta 3-glucuronide; LPL; sarcosine; acetoacetate; (R)-3-hydroxybutanoate; L-lactate; D-lactate; mannose; xylitol; fructose; galactose; ADP-ribose; nicotinate; retinol; iodide; nitrite; alpha-tocotrienol; gamma-tocotrienol; ITP; dITP; hemoglobin; ascorbate; hydrogen-cyanide; homoserine; lepidimoide; leukotriene F4; malonate; oxalate; chitin-component; glucosamine; selenate; 2-acetyl-1-alkyl-sn-glycero-3-phosphocholine; 1-organyl-2-lyso-sn-glycero-3-phosphocholine; citrulline; apoC-lys; D-xylose; glycophosphatidylinositol-(GPI)-anchored-protein-precursor; 10-formyl-THF; 10-formyl-THF-glu(5); 10-formyl-THF-glu(6); 10-formyl-THF-glu(7); fatty acid pool; 13-cis-retinoyl-glucuronide; 24R,25-dihyoxyvitamin D2; (24R)-24,25-dihydroxycalciol; 4-nitrocatechol; 25-hydroxyvitamin D2; calcidiol; 2-hydroxybutyrate; 2-methylcitrate; 3,4-dihydroxyphenylethyleneglycol; L-dopa; cGMP; L-3-amino-isobutanoate; D-3-amino-isobutanoate; 4-hydroxy-debrisoquine; 4-hydroxyphenylacetate; isocaproic-aldehyde; 4-hydroxy-tolbutamide; 4-nitrophenyl-sulfate; 4-pyridoxate; 5-alpha-dihydrotestosterone; 5alpha-dihydrotestosterone-glucuronide; 5alpha-dihydrotestosterone-sulfate; pentaglutamyl-folate(DHF); 5-hydroxy-omeprazole; 5-methyl-THF; pentaglutamyl-folate(THF); hexaglutamyl-folate(DHF); 6beta-hydroxytestosterone.
Boundary reactions, extracellular, leaves the system: hexaglutamyl-folate(THF); heptaglutamyl-folate(DHF); heptaglutamyl-folate(THF); L-arabitol; acetaldehyde; acetone; type III A glycolipid; type IIIAb; N-acetylglucosamine; acetylcholine; sialyl(1,3)-sialyl(2,6)-galactosylgloboside; sialyl(2,3)-sialyl(2,6)-galactosylgloboside; 3,8-LD1; disialylgalactosylgloboside; VI3NeuAc-nLc6Cer; adenine; adenosine; ADP; ADP-ribose-2-phosphate; etiocholan-3alpha-ol-17-one 3-glucuronide; 1-alkyl-2-lysoglycerol-3-phosphocholine; AKG; beta-alanine; aldosterone; AMP; androsterone; androsterone-glucuronide; antipyrine; alpha-pinene-oxide; (+)-alpha-pinene; 20alpha-hydroxy-4-pregnen-3-one; L-arabinose; bilirubin-bisglucuronoside; bilirubin-monoglucuronoside; bilirubin; cAMP; beta-carotene; (-)-trans-carveol; calcitroic acid; cys-gly; cholate; glycocholate; taurocholate; glycochenodeoxycholate; taurochenodeoxycholate; cholesterol; citrate; CMP; CO; coumarin; creatine; cytosine; L-carnitine; cortisol; corticosterone; cytidine; deoxycytidine; deoxyadenosine; 5-deoxyadenosine; debrisoquin; deoxyguanosine; dehydroascorbic acid; dehydroepiandrosterone sulfate; dihydrofolate; digalactosylceramidesulfate; deoxyinosine; edaravone; 2,6-dimethylheptanoyl-carnitine; dopamine-3-O-sulfate; deoxyribose; deoxyuridine; aflatoxin B1-exo-8,9-epoxide; ebastine; hydroxylated-ebastine; estradiol-17beta; 16-glucuronide-estriol; estrone-glucuronide; estrone 3-sulfate; formate; III3Fuc-nLc6Cer; glycolipid; fucacgalfucgalacglcgalgluside heparan sulfate; IV3NeuAc,III3Fuc-nLc4Cer; IV3Neu5Ac,III4Fuc-Lc4Cer; fucfuc132galacglcgal14acglcgalgluside heparan sulfate; fucfucfucgalacglc13galacglcgal14acglcgalgluside heparan sulfate; fucfucfucgalacglcgal14acglcgalgluside heparan sulfate; lacto-N-fucopentaosyl-III-ceramide; fucgalfucgalacglcgalgluside heparan sulfate; fucosyl-galactosylgloboside; 6-deoxy-L-galactose; gal-glcnac-gal-globoside; galfuc12gal14acglcgalgluside heparan sulfate; galfucgalacglcgal14acglcgalgluside heparan sulfate; galgalfucfucgalacglcgalacglcgal14acglcgalgluside heparan sulfate; galgalgalthcrm heparan sulfate; globoside; GD1beta; (5-L-glutamyl)-L-amino acid; GD1c; GDP; betaine; glycerate; GMP; GP1c; GP1calpha; GQ1b; GQ1balpha; guanosine; GT1a; GSSG; GSH; GTP; guanine; H2O2; 4-hydroxy-17beta-estradiol; umbelliferone; 6-hydroxypaclitaxel; IDP; IMP; inosine; leukotriene A4; leukotriene B4; leukotriene C4; LTD4; leukotriene E4; limonene; maltose; maltotriose; methanol; L-metanephrine; 3-mercaptolactate-cysteine-disulfide; methylglyoxal; NAD+; NADP+; nifedipine; hydroxy-nifedipine; NO; norepinephrine sulfate; O2-; 9-O-acetylated-GD3; 9-O-acetylated-GT3; hydroxide; omeprazole; (1R,2S)-naphthalene 1,2-oxide; [protein]-L-lysine; perillyl alcohol; phenylacetylglutamine; phylloquinone; progesterone.
Boundary reactions, extracellular, leaves the system: D-proline; prostaglandin D2; prostaglandin E1; prostaglandin E2; prostaglandin F2alpha; pyridoxamine; pyridoxal; ribitol; retinoyl-glucuronide; ribose; D-serine; (S)-3-sulfolactate; sphingosylphosphorylcholine; sphinganine-1-phosphate; sphingosine-1-phosphate; serotonin; starch structure 1; starch structure 2; succinate; sucrose; D-tagatose; taurine; paclitaxel; thiocyanate; THF; thymine; thyroxine; tolbutamide; trehalose; triiodothyronine; 3,5,3-triiodothyronine-4-sulfate; testosterone; testosterone glucuronide; testosterone sulfate; thiosulfate; thromboxane A2; tyramine-O-sulfate; UDP; UMP; uracil; urea; uridine; UTP; vitamin D2; vitamin D3; 12-hydroxydodecanoic acid; 14-hydroxytetradecanoic acid; 16-hydroxyhexadecanoic acid; 19-hydroxytestosterone; galactosylglycerol; maltodecaose; phenylacetylglycine; XTP; itaconate; estriol; etiocholanolone; D-ornithine; D-arginine; ADP-glucose; ADP-mannose; D-ribulose; creatinine; glucose-1,6-bisphosphate; hyodeoxycholate; glycodeoxycholate; L-iduronic acid; 4-nitrophenyl-phosphate; 5-L-gamma-glutamyl; agmatine; D-glucitol; G00022; G00032; G00086; N-acetyl-D-mannosamine; orotate; pyridoxal-phosphate; spermine dialdehyde; xanthurenate; homovanillate; G00040; G00079; G00082; G00083; V3(NeuAc)2-Gb5Cer; n5m2masn; coproporphyrin I; coproporphyrin III; gpi_sig; dgpi_prot heparan sulfate; dem2emgacpail_prot heparan sulfate; glcnac-alpha-1,4-core 2; 3-deoxy-D-glycero-D-galacto-2-nonulosonic acid; eumelanin; core 5; core 7; core 8; mem2emgacpail_prot heparan sulfate; 4-hydroxyretinoic acid; m3gacpail_prot heparan sulfate; spermine; dolichol; glycogen; albumin; 1-Acyl Phosphoglycerol; Fatty Acid 9-Cis-Retinol; adrenic acid; eicosanoate; arachidonate; ATP; Beta-Tocopherol; DPA; ceramide-1P pool; DHA; 1,2-diacylglycerol-LD-TAG pool; (4Z,7Z,10Z,13Z,16Z)-DPA; dihomo-gamma-linolenate; omega-3-arachidonic acid; elaidate; Ley Glycolipid; Leb Glycolipid; (S)-Glycerate; glycogenin G4G7; Glycogen, Structure 4 (Glycogenin-1,6-{2[1,4-Glc], [1,4-Glc]}); Glycogen, Structure 5 (Glycogenin-2[1,4-Glc]); palmitate; palmitolate; cerotic acid; histamine; margaric acid; lignocerate; (6Z,9Z)-octadecadienoic acid; gamma-linolenate; 2-lysolecithin pool; 1-acylglycerol-3P pool; nervonic acid; stearate; oleate; PC-LD pool; PE-LD pool; PG-CL pool; PS-LD pool; pentadecylic acid; retinyl-ester; 9-cis-retinol; 11-cis-retinol; stearidonic acid; TAG-VLDL pool; (6Z,9Z,12Z,15Z,18Z,21Z)-THA; (9Z,12Z,15Z,18Z,21Z)-TPA; (6Z,9Z,12Z,15Z,18Z)-TPA.
Boundary reactions, extracellular, leaves the system: (9Z,12Z,15Z,18Z)-TTA; EPA; myristic acid; cis-vaccenic acid; Cholesterol Ester; cholesterol-ester pool; cholest-5-ene-3beta,7alpha,24(S)-triol; cholest-5-ene-3beta,7alpha,25-triol; cholest-5-ene-3beta,7alpha,27-triol; 4-aminobutanal; 6-[(1S,2R)-1,2-dihydroxy-3-triphosphooxypropyl]-7,8-dihydropterin; CTP; dGMP; dGTP; glycerone; DHAP; dTMP; dTTP; FAD; formaldehyde; glucose-1-phosphate; isomaltose; 3-keto-beta-D-galactose; lactose-6-phosphate; 3-ketolactose; gamma-glutamyl-beta-cyanoalanine; uroporphyrinogen I; coproporphyrinogen I; gamma-glutamyl-3-aminopropiononitrile; GM2; GM1; PRPP; UDP-glucose; prostaglandin H2; prostaglandin I2; CDP; dTDP; L-3-cyanoalanine; antichymotrypsin; antitrypsin; apoA1; fibrinogen; haptoglobin; plasminogen; prothrombin; MAM00186e; chitobiose; taurolithocholate; glycolithocholate; tauroursodeoxycholate; glycoursodeoxycholate; sulfochenodeoxycholate; Gm4-Pool; glutathionyl-leukotriene C4; S-glutathionyl-2-4-dinitrobenzene; S-glutathionyl-ethacrynic acid; lithocholate; ursodeoxycholate; sulfoglycolithocholate; sulfotaurolithocholate; reverse triiodthyronine; prostaglandin A1; prostaglandin A2; prostaglandin B1; prostaglandin B2; prostaglandin C1; prostaglandin C2; prostaglandin D1; prostaglandin D3; prostaglandin E3; prostaglandin F1alpha; prostaglandin F2beta; prostaglandin G2; malonyl-CoA; eicosanoyl-CoA; CoA; 3-oxodocosanoyl-CoA; spermine monoaldehyde; spermidine monoaldehyde 2; spermidine dialdehyde; hypothiocyanite; spermidine monoaldehyde 1; maltopentaose; beta-casomorphin; beta-casomorphin (1-6); neocasomorphin; neocasomorphin (1-5); apelin-13; apelin-(1-12); maltoheptaose; maltononaose; Cyanosulfurous Acid Anion; Cyanate; 2,3-cyclic-UMP; 3-UMP; kinetensin; kinetensin 1-7; kinetensin 1-8; neuromedin N; neuromedin N(1-4); kinetensin 1-3; kinetensin 4-8; N-acetyl-seryl-aspartyl-lysyl-proline; N-acetyl-seryl-aspartate; lysyl-proline; hypochlorite; nitryl-chloride; gamma-CEHC-glucuronide; gamma-carboxyethyl-hydroxychroman; UDP-galactose; ceramide pool; D-galactosyl-N-acylsphingosine; alloxan; CDP-ethanolamine; 1,2-Diacyl-Sn-Glycerol (Didodecanoyl, N-C12:0); alpha-CEHC-glucuronide; 3-carboxy-alpha-chromanol; hepoxilin A3; 3-Hydroxy Butyryl Carnitine; 3-Hydroxydodecanoylcarnitine; 3-Hydroxydecanoylcarnitine; 3-Hydroxyhexadecenoylcarnitine; 3-Hydroxyhexadecanoylcarnitine; 3-Hydroxy-Isovaleryl Carnitine; 3-Hydroxyoctadecadienoylcarnitine; 3-Hydroxyoctadecanoyl Carnitine; 3-Hydroxy-Octadecenoyl Carnitine; 3-Hydroxy-Tetradecanoyl Carnitine; 3-Hydroxy Tetradecenoyl-7-Carnitine; 3-Hydroxy Trans7,10-Hexadecadienoyl Carnitine; 3-Hydroxy Trans5,8Tetradecadienoyl Carnitine; Decenoyl Carnitine; Decanoyl Carnitine; Sebacoyl Carnitine; Dodecanedioyl Carnitine; Hexadecanedioic Acid Mono-L-Carnitine Ester; malonyl-carnitine; O-butanoylcarnitine; Succinyl Carnitine; Tiglyl Carnitine; Glutaryl Carnitine; Hexanoyl Carnitine; Adipoyl Carnitine; Octenoyl Carnitine; L-octanoylcarnitine; Suberyl Carnitine; Dodecenoyl Carnitine; dodecanoylcarnitine; Decadienoyl Carnitine; cis-erucic acid.
Boundary reactions, extracellular, leaves the system: behenic acid; Docosanedioicacid; Isovaleryl Carnitine; Tetradecadienoyl Carnitine; Tetradecenoyl Carnitine; trans-4-hydroxy-L-proline; cobamide-coenzyme; D-alanyl-D-alanine; Beta-Glucans; carnosine; 3alpha,12alpha-dihydroxy-5beta-cholanate; Beta Glucan-Glycocholate Complex; Beta Glucan-Taurocholic Acid Complex; Beta Glucan-Taurodeoxycholic Acid Complex; Glycyl-Glycine; Glycylsarcosine; Gums; Guar Gum-Deoxyxholic Acid Complex; Guar Gum-Glycocholate Complex; Guar Gum-Taurocholic Acid Complex; Leucyl-Glycine; Leucylleucine; Pectin; Pectin-Deoxycholic Acid Complex; Pectin-Glycocholate Complex; Pectin-Taurocholic Acid Complex; Psyllium; Psillium-Glycocholic Acid Complex; Psyllium-Taurocholic Acid Complex; Psyllium-Taurodeoxycholic Acid Complex; S-Sulfo-L-Cysteine; taurodeoxycholate; cysteamine; dephospho-CoA; FMN; hypotaurine; phosphopantetheine; pantetheine; ubiquinone; ubiquinol; 4-hydroxyphenylpyruvate; 3-methyl-2-oxobutyrate; 2-oxo-3-methylvalerate; 4-methyl-2-oxopentanoate; 5-methylthioadenosine; 5-oxoproline; SAH; AICAR; anthranilate; N-carbamoyl-L-aspartate; 2-phospho-D-glycerate; 5-hydroxyindoleacetate; 3-ureidopropionate; phosphocholine; L-cystathionine; dCMP; dimethylglycine; ethanolamine-phosphate; sn-glycerol-3-PC; glyceraldehyde; guanidinoacetate; homocysteine; isocitrate; 4-hydroxy-2-quinolinecarboxylic acid; L-2-aminoadipate; kynurenine; PEP; quinolinate; xanthosine-5-phosphate; xanthosine; 3-phospho-D-glycerate; 3-hydroxyanthranilate; UDP-glucuronate; 3-hydroxy-L-kynurenine; nicotinate ribonucleotide; orotidine-5-phosphate; sn-glycerol-3-phosphate; argininosuccinate; O-acetylcarnitine; O-propanoylcarnitine; (6Z,9Z)-octadecadienoylcarnitine; octadecenoylcarnitine(5); stearoylcarnitine; L-palmitoylcarnitine; palmitoleoyl-carnitine; 3-Methyl-Thio-Propionate; 8,9-EET; 12(S)-HPETE; 15(S)-HPETE; 15-Keto-Prostaglandin F2A; 21-hydroxypregnenolone; 2-oxoadipate; 4-hydroxyphenyllactate; 3-hydroxyisobutyrate; hydracrylate; 3-(3-Hydroxy-Phenyl)Propionate Hydroxy Derivative Glucuronide; 3-Methylhistidine; 3-ureidoisobutyrate; 4-acetamidobutanoate; gamma-butyrobetaine; dihydrothymine; 5,6-Dihydrouracil; 5(S)-HPETE; provitamin D3; Acetyl-Glycine; Acetyl-L-Lysine; N-acetylornithine; Acetyl-Threonine; Adipic Acid; 2-Hydroxyadipic Acid; SAM; 19-Hydroxyandrost-4-Ene-3,17-Dione; O-Arachidonoyl Ethanolamine; biliverdin; (S)-2-aminobutanoate; N-acetylmethionine; 13(S)-HPODE; 5(S)-HETE; prostaglandin J2; lipoxin A4; lipoxin B4; anandamide; 5,6-EET; 11,12-EET; 14,15-EET; 9(10)-EpOME; 12(13)-EpOME; 6-oxo-prostaglandin F1alpha; 5beta-cholestane-3alpha,7alpha,12alpha,24s,25-pentol; 8-Dehydrocholesterol; N-acetyl-L-alanine; N-acetyl-L-asparagine; beta-hydroxy-beta-methylbutyrate; 3-O-methyldopa; 6-trans-LTB4; 15(S)-HETrE; Cis,Cis-11,14-Eicosadienoic Acid; 15-deoxy-PGD2; androsterone sulfate; 5,12,20-TriHETE; 15(S)-HEPE; leukotriene B5; 14,15-DiHETE; cortisone; C12:0-Ethanolamide, Didecanoyl Ethanolamide; Dihomo-Gamma-Linolenoyl Ethanolamide; Docosahexaenoyl Ethanolamide; Docosatetraenoyl Ethanolamide (22:4, Delta 7, 10, 13, 16); Dodecanedioic Acid; (9E)-octadecenoylcarnitine.
Boundary reactions, extracellular, leaves the system: N-formimino-L-glutamate; methylmalonate; Heptadecanoyl Thanolamide (C17:0); Hexadecenoyl Ethanolamide, C16:1-Ethanolamide (Delta 9); Hexadecanediocacid; homogentisate; homocarnosine; Homocitrulline; hexanoyl-CoA; 20-COOH-LTB4; 20-OH-LTB4; Linoleoyl Ethanolamide; linoleic-carnitine; L-pipecolate; lathosterol; 1-Arachidonoyl Glycerol; 1-Linoleoylglycerol; 1-Oleoylglycerol; 1-Palmitoylglycerol; 1-Stearoylglycerol; (R)-mevalonate; inositol-1-phosphate; N-acetyl-L-aspartate; N-(omega)-hydroxyarginine; Oleoyl Ethanolamide; 1-Arachidonoylglycerophosphoinositol; 1-Palmitoylglycerophosphoinositol; 1-Stearoylglycerophosphoinositol; 2-Linoleoylglycerophosphocholine; 2-Oleoylglycerophosphocholine; 2-Palmitoylglycerophosphocholine; 2-Stearoylglycerophosphocholine; 1-Arachidonoyl-Glycero-3-Phosphocholine; 1-Docosahexaenoylglycerophosphocholine; 1-Eicosadienoylglycerophosphocholine (Delta 11,14); 1-Eicosatrienoylglycerophosphocholine (Delta 11, 14, 17); 1-Heptadecanoylglycerophosphocholine; 1-Linoleoylglycerophosphocholine (Delta 9,12); 1-Myristoylglycerophosphocholine; 1-Pentadecanoylglycerophosphocholine, Sn1-Lpc (15:0); 1-Octadeca-Trienoylglycerophosphocholine, Sn1-Lpc (18:3, Delta 9, 12, 15); 1-Octadeca-Trienoylglycerophosphocholine, Sn1-Lpc (18:3, Delta 6, 9, 12); 1-Nonadecanoylglycerophosphocholine, Sn1-Lpc (19:0); 1-Eicosenoylglycerophosphocholine (Delta 11) ,Sn1-Lpc (20:1); 1-Dihomo-Linolenoylglycerophosphocholine (20:3, Delta 8, 11, 14), Lysopc A C20:3; 1-Eicosatetraenoylglycerophosphocholine (Delta 8, 11, 14, 17), Sn1-Lpc (20:4); 1-Eicosapentenoylglycerophosphocholine (Delta 5, 8, 11, 14, 17), Sn1-Lpc (20:5); 1-Docosatetraenoylglycerophosphocholine (Delta 7, 10, 13, 16), Sn1-Lpc (22:4); 1-Docosapentenoylglycerophosphocholine (Delta 7, 10, 13, 16, 19), Sn1-Lpc (22:5)-W3; 1-Docosapentenoylglycerophosphocholine (Delta 4, 7, 10, 13, 16), Sn1-Lpc (22:5)-W6; 1-Docosahexenoylglycerophosphocholine (Delta 4, 7, 10, 13, 16, 19), Sn1-Lpc (22:6); 1-Lignocericylglycerophosphocholine (24:0), Lysopc A C24; Lysopc A C26:1 (Delta 5); Lysopc A C28:0; Lysopc A C28:1 (Delta 5); 1-Oleoylglycerophosphocholine (Delta 9); 1-Palmitoylglycerophosphocholine; 1-Palmitoleoylglycerophosphocholine (Delta 9); 1-Stearoylglycerophosphocholine; L-hydroxylysine; 1-Didecanoylglycerophosphoethanolamine (C12:0 Pe); 1-Tridecanoylglycerophosphoethanolamine (C13:0 Pe); 1-Myristoylglycerophosphoethanolamine (C14:0 Pe); 1-Pentadecanoylglycerophosphoethanolamine (C15:0 Pe); 1-Hexadecenoylglycerophosphoethanolamine (C16:1 Pe, Delta 9); 1-Heptadecanoylglycerophosphoethanolamine (C17:0 Pe); 1-Eicosatrienoylglycerophosphoethanolamine (Delta 11, 14, 17), Lpe (20:3); 1-Docosatetraenoyglycerophosphoethanolamine (22:4, Delta 7, 10, 13, 16); 1-Docosahexenoylglyceroethanolamine (Delta 4, 7, 10, 13, 16, 19), Lpe (22:6); 2-Linoleoylglycerophosphoethanolamine; 1-Arachidonoyl-Sn-Glycero-3-Phosphoethanolamine; 1-Dihomo-Linolenoylglycerophosphoethanolamine (20:3, Delta 8, 11, 14); 1-Linoleoylglycerophosphoethanolamine (Delta 9,12); Pentadecanoyl Thanolamide (C15:0); 1-Oleoylglycerophosphoethanolamine (Delta 9); 1-Palmitoylglycerophosphoethanolamine; 1-Stearoylglycerophosphoethanolamine; Palmitoylethanolamide; saccharopine; Sebacicacid; Sm (D18:0/24:1), Sphingomyelin; Sm (D18:1/14:0), Sphingomyelin; Sm (D18:1/15:0), Sphingomyelin; Sm (D18:1/16:0), Sphingomyelin; Sm (D18:1/16:1), Sphingomyelin; Sm (D18:1/17:0), Sphingomyelin; Sm (D18:1/18:0), Sphingomyelin; Sm (D18:1/18:1), Sphingomyelin; Sm (D18:1/20:0), Sphingomyelin; Sm (D18:1/20:1), Sphingomyelin; Sm (D18:1/21:0), Sphingomyelin; Sm (D18:1/22:0), Sphingomyelin; Sm (D18:1/22:1), Sphingomyelin; Sm (D18:1/23:0), Sphingomyelin; Sm (D18:0/24:0), Sphingomyelin; Sm (D18:0/25:0), Sphingomyelin; Stearoyl Ethanolamide; Suberic Acid; Cia-5,8, Tetradecadienoic Acid; C14:0-Ethanolamide, Tetradecanoyl Ethanolamide; threonate; N6,N6,N6-trimethyl-L-lysine; Tridecanoyl Thanolamide (C13:0); tetradecenoylcarnitine(5); thromboxane B2; urocanate; 10-HETE; 1-Vaccenoyl-Cholesterol, Cholesterol-Ester (18:1, Delta 11); 1-Linoleoyl-Cholesterol, Cholesterol-Ester (18:2, Delta 9, 12); 1-Gamma-Linolenoyl-Cholesterol, Cholesterol-Ester (18:3, Delta 6, 9, 12); Cholesteryl Arachidonate, Cholesterol-Ester (20:4, Delta 5,8,11,14); 1-Timnodnoyl-Cholesterol, Cholesterol-Ester (20:5, Delta 5,8,11,14,17); Cholesteryl Docosahexanoate, Cholesterol-Ester (22:6, Delta 4,7,10,13,16,19); Acetyl Isoleucine (Chemspider Id: 9964364); N-Acetylleucine; Acetylhomoserine; Phenylacetylglycine_phacgly; 3-(3-Hydroxy-Phenyl)Propionate; 3-methoxytyramine; 5-aminolevulinate; D-Arabitol; N-acetyl-L-glutamate; allantoin; cis-gondoic acid; lauric acid; Glycerol 2-Phosphate; glycolate; L-cysteate; OAA; phenylacetate; Phenyllactate; 3-phosphoserine; (9E)-tetradecenoic acid; 3-Hydroxycinnamic Acid; 3-Hydroxyphenylpropionic Acid (3-Hppa); hippurate; benzoate; P-Cresol; P-Cresol Sulfate; Indoxyl Sulfate; normetanephrine; 16alpha-hydroxyestrone; retinal; maltotetraose; L-Prolinylglycine; dihydrobiopterin; tetrahydrobiopterin; Alanyl-Arginyl-Cysteine; Alanyl-Arginyl-Glycine; Alanyl-Asparaginyl-Leucine.